One subsystem of Lactobacillus rhamnosus LMS2-1 (Tjmoutinho/Lactobacillus), a genome-scale metabolic model of Lacticaseibacillus rhamnosus: 9 reactions and 17 genes.
The model file names no subsystems; reactions are grouped by the subsystem or pathway that their identifiers have in BiGG, VMH, KEGG or MetaCyc, so a group may be only a fragment of its pathway.

1. rxn02313, EC 1.1.1.-
   NADPH + H+ + L-Sorbose 1P <=> NADP + Sorbitol 6-phosphate  (cytosol)
   Genes: 525361_._3_._peg_._1955

2. ATP:6-deoxy-L-galactose 1-phosphotransferase, EC 2.7.1.52
   ATP + L-Fucose <=> ADP + H+ + L-Fucose 1-phosphate  (cytosol)
   Genes: 525361_._3_._peg_._300

3. ATP:D-fructose 1-phosphotransferase, EC 2.7.1.3
   ATP + D-Fructose <=> ADP + H+ + D-fructose-1-phosphate  (cytosol)
   Genes: 525361_._3_._peg_._2481

4. ATP:D-fructose-1-phosphate 6-phosphotransferase, EC 2.7.1.56
   ATP + D-fructose-1-phosphate <=> ADP + H+ + D-fructose-1,6-bisphosphate  (cytosol)
   Genes: ((525361_._3_._peg_._1200 or 525361_._3_._peg_._2182) and 525361_._3_._peg_._300) or 525361_._3_._peg_._2169

5. D-Fructose 1-phosphate D-glyceraldehyde-3-phosphate-lyase, EC 4.1.2.13
   D-fructose-1-phosphate <=> Glycerone-phosphate + D-Glyceraldehyde  (cytosol)
   Genes: 525361_._3_._peg_._1460 or 525361_._3_._peg_._1962 or 525361_._3_._peg_._1999 or 525361_._3_._peg_._2064

6. L-Rhamnulose-1-phosphate lactaldehyde-lyase, EC 4.1.2.19
   L-Rhamnulose 1-phosphate <=> Glycerone-phosphate + L-Lactaldehyde  (cytosol)
   Genes: (525361_._3_._peg_._1183 or 525361_._3_._peg_._2468) or 525361_._3_._peg_._1448

7. L-Rhamnose ketol-isomerase, EC 5.3.1.14
   L-Rhamnose <=> L-Rhamnulose  (cytosol)
   Genes: 525361_._3_._peg_._1182 or 525361_._3_._peg_._1182

8. ATP:L-rhamnulose 1-phosphotransferase, EC 2.7.1.5
   ATP + L-Rhamnulose <=> ADP + H+ + L-Rhamnulose 1-phosphate  (cytosol)
   Genes: 525361_._3_._peg_._1180 or 525361_._3_._peg_._1948

9. D-Mannose 6-phosphate 1,6-phosphomutase, EC 5.4.2.8
   D-mannose-6-phosphate <=> D-Mannose1-phosphate  (cytosol)
   Genes: 525361_._3_._peg_._875

Subsystem: Fructose and mannose metabolism